Inositol phosphate metabolism in Chloroflexus aggregans DSM 9485
Subsystem of KBase model GCF_000021945.1, a genome-scale metabolic model of Chloroflexus aggregans DSM 9485. It holds 3 reactions and 2 genes.
The model file names no subsystems; reactions are grouped by the subsystem or pathway that their identifiers have in BiGG, VMH, KEGG or MetaCyc, so a group may be only a fragment of its pathway.

reaction | equation | compartment | EC | gene rule | PMID
1D-myo-Inositol 1-phosphate phosphohydrolase | H2O + Inositol 1-phosphate -> Phosphate + L-Inositol | cytosol | 3.1.3.25 | CAGG_RS18435 | -
myo-Inositol-1-phosphate synthase | Inositol 1-phosphate <-> D-glucose-6-phosphate | cytosol | - | CAGG_RS08895 | -
1D-myo-Inositol 4-phosphate phosphohydrolase | H2O + Inositol 4-phosphate -> Phosphate + L-Inositol | cytosol | 3.1.3.25 | CAGG_RS18435 | -